superpathway of chorismate metabolism in an organism or community that the file does not name
Subsystem of bin32.mdl (vicru93/Community-scale-metabolic-modelling-in-AD), a genome-scale metabolic model of an organism or community that the file does not name. It holds 3 reactions.
The model file names no subsystems; reactions are grouped by the subsystem or pathway that their identifiers have in BiGG, VMH, KEGG or MetaCyc, so a group may be only a fragment of its pathway.

reaction | equation | compartment | EC | gene rule | PMID
1,4-dihydroxy-2-naphthoate octaprenyltransferase | 1-4-Dihydroxy-2-naphthoate + Farnesylfarnesylgeraniol → CO2 + PPi + 2-Demethylmenaquinol 8 | cytosol | 2.5.1.74 | - | -
5-demethylubiquinone-8 methyltransferase | 2-Octaprenyl-3-methyl-5-hydroxy-6-methoxy-1,4-benzoquinol + S-Adenosyl-L-methionine → S-Adenosyl-homocysteine + H+ + Ubiquinol-8 | cytosol | 2.1.1.64 | - | -
2-Octaprenyl-6-methoxy-benzoquinol methylase | S-Adenosyl-L-methionine + 2-Octaprenyl-6-methoxy-1,4-benzoquinol → S-Adenosyl-homocysteine + H+ + 2-Octaprenyl3-methyl-6-methoxy- 1,4-benzoquinol | cytosol | 2.1.1.201 | - | -